# De Novo Triacylglycerol Biosynthesis TG(22:1(13Z)/18:3(9Z,12Z,15Z)/22:5(4Z,7Z,10Z,13Z,16Z)) (PW174169)

Organism: Rattus norvegicus
Category: Metabolic
Propagated by homology from PW024575

## Reactions among these elements
1. Dihydroxyacetone phosphate + NADH => Glycerol 3-phosphate + NAD; enzyme: Glycerol-3-phosphate dehydrogenase [NAD(+)], cytoplasmic
2. Erucoyl-CoA + Glycerol 3-phosphate => Coenzyme A + LysoPA(22:1(13Z)/0:0); enzyme: Glycerol-3-phosphate acyltransferase (Gpat2)
3. LysoPA(22:1(13Z)/0:0) + α-Linolenoyl-CoA => Coenzyme A + PA(22:1(13Z)/18:3(9Z,12Z,15Z)); enzyme: 1-Acyl-sn-glycerol-3-phosphate acyltransferase
4. PA(22:1(13Z)/18:3(9Z,12Z,15Z)) + Water => DG(22:1(13Z)/18:3(9Z,12Z,15Z)/0:0) + Phosphate; enzyme: Phosphatidate phosphatase
5. DG(22:1(13Z)/18:3(9Z,12Z,15Z)/0:0) + Osbondoyl-CoA => TG(22:1(13Z)/18:3(9Z,12Z,15Z)/22:5(4Z,7Z,10Z,13Z,16Z)) + Coenzyme A; enzyme: Diacylglycerol O-acyltransferase

## Proteins
Glycerol-3-phosphate dehydrogenase [NAD(+)], cytoplasmic (Gpd1, Q5I0F4)

## Metabolites
Coenzyme A; DG(22:1(13Z)/18:3(9Z,12Z,15Z)/0:0); Dihydroxyacetone phosphate; Erucoyl-CoA; Glycerol 3-phosphate; Hydrogen Ion; LysoPA(22:1(13Z)/0:0); NAD; NADH; Osbondoyl-CoA; PA(22:1(13Z)/18:3(9Z,12Z,15Z)); Phosphate; TG(22:1(13Z)/18:3(9Z,12Z,15Z)/22:5(4Z,7Z,10Z,13Z,16Z)); Water; α-Linolenoyl-CoA

## Summary
A triglyceride (TG, triacylglycerol, TAG, or triacylglyceride) is an ester derived from glycerol and three fatty acids. Triglycerides are the main constituents of body fat in humans and other animals, as well as vegetable fat. They are also present in the blood to enable the bidirectional transference of adipose fat and blood glucose from the liver, and are a major component of human skin oils. (Wikipedia) De novo biosynthesis of triglycerides is also known as the phosphatidic acid pathway, and it is mainly associated with the liver and adipose tissue. All membrane-localized enzymes are coloured dark green in the image. First, dihydroxyacetone phosphate (or glycerone phosphate) from glycolysis is used by the cytosolic enzyme glycerol-3-phosphate dehydrogenase [NAD(+)] to synthesize sn-glycerol 3-phosphate. Second, the mitochondrial outer membrane enzyme glycerol-3-phosphate acyltransferase esterifies an acyl-group to the sn-1 position of sn-glycerol 3-phosphate to form 1-acyl-sn-glycerol 3-phosphate (lysophosphatidic acid or LPA). The next three steps are localized to the endoplasmic reticulum membrane. The enzyme 1-acyl-sn-glycerol-3-phosphate acyltransferase converts LPA into phosphatidic acid (1,2-diacyl-sn-glycerol 3-phosphate) by esterifying an acyl-group to the sn-2 position of the glycerol backbone. Next, magnesium-dependent phosphatidate phosphatase catalyzes the conversion of phosphatidic acid into diacylglycerol. Last, the enzyme diacylglycerol O-acyltransferase synthesizes triacylglycerol from diacylglycerol and a fatty acyl-CoA.